AGORA2 Escherichia coli FDA505: Fructose and mannose metabolism
Organism: Escherichia coli FDA505
33 reactions and 58 genes.

- Glycitol + Nicotinamide adenine dinucleotide phosphate <-> Aldose + proton + Nicotinamide adenine dinucleotide phosphate - reduced in the cytosol. Alditol:NADP+ 1-oxidoreductase, encoded by WP_001186359.1.
- Glycitol + Nicotinamide adenine dinucleotide <-> Aldose + proton + Nicotinamide adenine dinucleotide - reduced in the cytosol. Alditol:NAD+ 1-oxidoreductase, encoded by WP_001186359.1.
- Nicotinamide adenine dinucleotide phosphate + D-glucitol <-> D-glucose + proton + Nicotinamide adenine dinucleotide phosphate - reduced in the cytosol. alpha-D-Glucose:NADP+ 1-oxidoreductase, encoded by WP_001186359.1.
- D-glucose <-> D-Fructose in the cytosol. xylose isomerase (EC 5.3.1.5), encoded by (WP_001149589.1 or ECFDA505_RS04330) or (ECFDA505_RS01940 or WP_000789986.1).
- beta-D-Fructose 2-phosphate + Water <-> D-Fructose + proton + hydrogenphosphate in the cytosol. D-Fructose 2-phosphate phosphatase, encoded by WP_001302045.1.
- ATP + D-Fructose -> ADP + D-Fructose 6-phosphate + proton in the cytosol. Hexokinase (D-Fructose:ATP) (EC 2.7.1.1, 2.7.1.4), no gene assigned.
- ADP + D-Fructose 6-phosphate <-> AMP + D-Fructose 1,6-bisphosphate + proton in the cytosol. ADP:D-fructose-6-phosphate 1-phosphotransferase, encoded by WP_000621641.1 or ECFDA505_RS03265 or WP_001300603.1.
- D-Mannitol 1-phosphate + Nicotinamide adenine dinucleotide <-> D-Fructose 6-phosphate + proton + Nicotinamide adenine dinucleotide - reduced in the cytosol. mannitol-1-phosphate 5-dehydrogenase (EC 1.1.1.17), encoded by (ECFDA505_RS04205 or WP_000645404.1 or WP_071525045.1) or (ECFDA505_RS04205 or WP_071525045.1 or WP_000645404.1).
- D-Mannose 6-phosphate <-> D-Fructose 6-phosphate in the cytosol. Mannose-6-Phosphate Isomerase (EC 5.3.1.8), encoded by ECFDA505_RS14515 or ECFDA505_RS12165 or WP_001170658.1 or ECFDA505_RS12090.
- Nicotinamide adenine dinucleotide + D-Sorbitol 6-phosphate <-> D-Fructose 6-phosphate + proton + Nicotinamide adenine dinucleotide - reduced in the cytosol. sorbitol-6-phosphate dehydrogenase (EC 1.1.1.140), encoded by (ECFDA505_RS01965 or ECFDA505_RS08805 or WP_001195421.1) or (ECFDA505_RS08805 or ECFDA505_RS01965 or WP_001195421.1).
- ATP + D-Fructose -> ADP + D-Fructose 1-phosphate + proton in the cytosol. Ketohexokinase (EC 2.7.1.3), encoded by ECFDA505_RS02195.
- D-Fructose 1-phosphate <-> Dihydroxyacetone phosphate + D-Glyceraldehyde in the cytosol. D-Fructose 1-Phosphate D-Glyceraldehyde-3-Phosphate-Lyase (EC 4.1.2.13), encoded by (ECFDA505_RS07680 or ECFDA505_RS30950) or WP_000440775.1.
- L-Fuculose 1-phosphate <-> Dihydroxyacetone phosphate + (S)-lactaldehyde in the cytosol. L-fuculose 1-phosphate aldolase (EC 4.1.2.17), encoded by ECFDA505_RS08325 or ECFDA505_RS06700.
- L-Rhamnulose 1-phosphate <-> Dihydroxyacetone phosphate + (S)-lactaldehyde in the cytosol. Rhamnulose-1-phosphate aldolase (EC 4.1.2.19), encoded by ECFDA505_RS02560 or WP_001179721.1.
- ATP + D-Glyceraldehyde -> ADP + Glyceraldehyde 3-phosphate + proton in the cytosol. Triokinase (EC 2.7.1.28), encoded by ECFDA505_RS21870 or WP_000706350.1 or WP_001301934.1.
- 2-(alpha-D-Mannosyl)-3-phosphoglycerate + Water <-> proton + 2(alpha-D-Mannosyl)-D-glycerate + hydrogenphosphate in the cytosol. alpha-D-mannosyl-3-phosphoglycerate phosphohydrolase, encoded by WP_001303848.1.
- ATP + Erythritol <-> ADP + D-Erythritol 4-phosphate in the cytosol. ATP:erythritol 4-phosphotransferase, encoded by WP_000136788.1 or ECFDA505_RS02445.
- beta-D-fructofuranose 2,6-bisphosphate(4-) + Water -> D-Fructose 6-phosphate + hydrogenphosphate in the cytosol. Fructose-2, 6-Bisphosphate 2-Phosphatase (EC 3.1.3.46), encoded by ECFDA505_RS22055.
- L-fucose <-> L-fuculose in the cytosol. L-fucose isomerase (EC 5.3.1.25), encoded by ECFDA505_RS08315 or WP_001033899.1.
- ATP + L-fuculose -> ADP + L-Fuculose 1-phosphate + proton in the cytosol. L-fuculokinase (EC 2.7.1.51), encoded by WP_000808389.1 or ECFDA505_RS08310.
- ATP + L-fucose -> ADP + L-Fucose 1-phosphate + proton in the cytosol. Fucokinase (EC 2.7.1.52), encoded by ECFDA505_RS11405 or WP_000091263.1.
- ATP + D-Mannose -> ADP + proton + D-Mannose 6-phosphate in the cytosol. Hexokinase (D-Mannose:ATP) (EC 2.7.1.1, 2.7.1.7), no gene assigned.
- D-Mannose 1-phosphate <-> D-Mannose 6-phosphate in the cytosol. Phosphomannomutase (EC 5.4.2.8), encoded by ECFDA505_RS12170 or ECFDA505_RS12095.
- GDP + proton + D-Mannose 1-phosphate -> GDP-alpha-D-mannose(2-) + hydrogenphosphate in the cytosol. Mannose-1-Phosphate Guanylyltransferase (GDP) (EC 2.7.7.22), encoded by (ECFDA505_RS12165 or ECFDA505_RS12090) or (ECFDA505_RS12165 or ECFDA505_RS12090).
- GDP-alpha-D-mannose(2-) -> GDP-4-dehydro-6-deoxy-alpha-D-mannose(2-) + Water in the cytosol. GDP-D-Mannose Dehydratase (EC 4.2.1.47), encoded by WP_000169624.1 or ECFDA505_RS12070 or ECFDA505_RS12150 or WP_000048190.1.
- GDP-4-dehydro-6-deoxy-alpha-D-mannose(2-) + proton + Nicotinamide adenine dinucleotide phosphate - reduced -> GDP-L-fucose(2-) + Nicotinamide adenine dinucleotide phosphate in the cytosol. GDP-L-Fucose Synthase (EC 1.1.1.271), encoded by ECFDA505_RS12075 or ECFDA505_RS12155.
- Water + mannotriose (beta-1,4) <-> D-Galactose + Melibiose in the cytosol. Alpha-galactosidase (EC 3.2.1.22), encoded by ECFDA505_RS01465.
- Water + D-Mannitol 1-phosphate -> D-Mannitol + hydrogenphosphate in the cytosol. mannitol 1 phosphatase, encoded by ECFDA505_RS19065.
- L-Rhamnose <-> L-Rhamnulose in the cytosol. L-rhamnose isomerase (EC 5.3.1.14), encoded by (WP_001301857.1 or ECFDA505_RS02555) or (WP_001301857.1 or ECFDA505_RS02555).
- ATP + L-Rhamnulose -> ADP + proton + L-Rhamnulose 1-phosphate in the cytosol. rhamnulokinase (EC 2.7.1.5), encoded by WP_000144081.1 or ECFDA505_RS02550.
- Water + Nicotinamide adenine dinucleotide + Salicylaldehyde <-> 2 proton + Nicotinamide adenine dinucleotide - reduced + Salicylic acid, o-Hydroxybenzoic acid in the cytosol. salicylaldehyde:NAD+ oxidoreductase, encoded by ECFDA505_RS05360 or WP_000799956.1.
- Nicotinamide adenine dinucleotide phosphate - reduced + L-Sorbose 1-phosphate <-> Nicotinamide adenine dinucleotide phosphate + D-Sorbitol 6-phosphate in the cytosol. L-sorbose 1-phosphate reductase (EC 1.1.1.-), encoded by WP_000858545.1 or ECFDA505_RS01990.
- Nicotinamide adenine dinucleotide phosphate + xylitol <-> proton + Nicotinamide adenine dinucleotide phosphate - reduced + aldehydo-D-xylose in the cytosol. Xylitol:NADP+ oxidoreductase (EC 1.1.1.179), encoded by WP_001186359.1.